One subsystem of EMBL GEMs Streptomyces tsukubensis NRRL18488, a genome-scale metabolic model of Streptomyces tsukubensis NRRL18488: 5 reactions and 10 genes.
The model file names no subsystems; reactions are grouped by the subsystem or pathway that their identifiers have in BiGG, VMH, KEGG or MetaCyc, so a group may be only a fragment of its pathway.

1. Alanine racemase, EC 5.1.1.1
   L-Alanine <-> D-Alanine  (cytosol)
   Genes: alr

2. L-alanine transaminase, EC 2.6.1.2
   2-Oxoglutarate + L-Alanine <-> L-Glutamate + Pyruvate  (cytosol)
   Genes: B7R87_RS21315 or WP_040912707.1

3. Aspartate transaminase, EC 2.6.1.1
   2-Oxoglutarate + L-Aspartate <-> L-Glutamate + Oxaloacetate  (cytosol)
   Genes: WP_006346809.1 or B7R87_RS21315 or B7R87_RS19890 or WP_006348370.1 or B7R87_RS00125 or B7R87_RS03735

4. L-asparaginase, EC 3.5.1.38
   L-Asparagine + H2O -> L-Aspartate + Ammonium  (cytosol)
   Genes: B7R87_RS00630

5. Asparagine synthase (glutamine-hydrolysing), EC 6.3.5.4
   L-Aspartate + ATP + L-Glutamine + H2O -> AMP + L-Asparagine + L-Glutamate + H+ + Diphosphate  (cytosol)
   Genes: asnB

Subsystem: Alanine and Aspartate Metabolism